Pathway: Biosynthesis of nucleotide sugars - Burkholderia seminalis
KEGG pathway bsem01250
Organism: Burkholderia seminalis (Prokaryotes > Bacteria > Betaproteobacteria > Burkholderia)
The steps and any description are KEGG's general ones. This genome's genes are matched to them by orthology.
Class: Pathway map

UDP-MurNAc biosynthesis, Fru-6P => UDP-MurNAc (module M00995, complete in this genome):
Step 1: D-Fructose 6-phosphate => D-Glucosamine 6-phosphate. L-Glutamine + D-Fructose 6-phosphate <=> L-Glutamate + D-Glucosamine 6-phosphate (R00768, EC 2.6.1.16). Catalysed by glutamine---fructose-6-phosphate transaminase (isomerizing): WJ12_06525, WJ12_14185, WJ12_14960, WJ12_22390, WJ12_25945.
Step 2: D-Glucosamine 6-phosphate => alpha-D-Glucosamine 1-phosphate. alpha-D-Glucosamine 1-phosphate <=> D-Glucosamine 6-phosphate (R02060, EC 5.4.2.10). Catalysed by phosphoglucosamine mutase: glmM (WJ12_06380).
Step 3: alpha-D-Glucosamine 1-phosphate => N-Acetyl-alpha-D-glucosamine 1-phosphate. Acetyl-CoA + alpha-D-Glucosamine 1-phosphate <=> CoA + N-Acetyl-alpha-D-glucosamine 1-phosphate (R05332, EC 2.3.1.157). Catalysed by bifunctional UDP-N-acetylglucosamine pyrophosphorylase / glucosamine-1-phosphate N-acetyltransferase: glmU (WJ12_14955).
Step 4: N-Acetyl-alpha-D-glucosamine 1-phosphate => UDP-N-acetyl-alpha-D-glucosamine. UTP + N-Acetyl-alpha-D-glucosamine 1-phosphate <=> Diphosphate + UDP-N-acetyl-alpha-D-glucosamine (R00416, EC 2.7.7.23). Catalysed by bifunctional UDP-N-acetylglucosamine pyrophosphorylase / glucosamine-1-phosphate N-acetyltransferase: glmU.
Step 5: UDP-N-acetyl-alpha-D-glucosamine => UDP-N-acetyl-3-(1-carboxyvinyl)-D-glucosamine. Phosphoenolpyruvate + UDP-N-acetyl-alpha-D-glucosamine <=> UDP-N-acetyl-3-(1-carboxyvinyl)-D-glucosamine + Orthophosphate (R00660, EC 2.5.1.7). Catalysed by UDP-N-acetylglucosamine 1-carboxyvinyltransferase: WJ12_01800, WJ12_27440.
Step 6: UDP-N-acetyl-3-(1-carboxyvinyl)-D-glucosamine => UDP-N-acetylmuramate. UDP-N-acetylmuramate + NAD+ <=> UDP-N-acetyl-3-(1-carboxyvinyl)-D-glucosamine + NADH + H+ (R03191, EC 1.3.1.98). Catalysed by UDP-N-acetylmuramate dehydrogenase: WJ12_12835. Alternatively: UDP-N-acetylmuramate + NADP+ <=> UDP-N-acetyl-3-(1-carboxyvinyl)-D-glucosamine + NADPH + H+ (R03192, EC 1.3.1.98). Catalysed by UDP-N-acetylmuramate dehydrogenase: WJ12_12835.

ADP-LDmanHep biosynthesis, sedoheptulose-7P => ADP-LDmanHep (module M00064, complete in this genome):
Step 1: Sedoheptulose 7-phosphate <=> D-glycero-beta-D-manno-Heptose 7-phosphate (R05645, EC 5.3.1.28). Catalysed by D-sedoheptulose 7-phosphate isomerase: WJ12_01105.
Step 2: D-glycero-beta-D-manno-Heptose 7-phosphate => D-glycero-beta-D-manno-Heptose 1,7-bisphosphate. ATP + D-glycero-beta-D-manno-Heptose 7-phosphate <=> ADP + D-glycero-beta-D-manno-Heptose 1,7-bisphosphate (R05646, EC 2.7.1.167). Catalysed by D-glycero-beta-D-manno-heptose-7-phosphate kinase: WJ12_04880.
Step 3: D-glycero-beta-D-manno-Heptose 1,7-bisphosphate => D-glycero-beta-D-manno-Heptose 1-phosphate. D-glycero-beta-D-manno-Heptose 1,7-bisphosphate + H2O <=> D-glycero-beta-D-manno-Heptose 1-phosphate + Orthophosphate (R05647, EC 3.1.3.82). Catalysed by D-glycero-D-manno-heptose 1,7-bisphosphate phosphatase: WJ12_13525, WJ12_17130.
Step 4: D-glycero-beta-D-manno-Heptose 1-phosphate => ADP-D-glycero-beta-D-manno-heptose. ATP + D-glycero-beta-D-manno-Heptose 1-phosphate <=> Diphosphate + ADP-D-glycero-beta-D-manno-heptose (R05644, EC 2.7.7.70). Catalysed by D-glycero-beta-D-manno-heptose 1-phosphate adenylyltransferase: WJ12_14610.
Step 5: ADP-D-glycero-beta-D-manno-heptose <=> ADP-L-glycero-beta-D-manno-heptose (R05176, EC 5.1.3.20). Catalysed by ADP-L-glycero-D-manno-heptose 6-epimerase: WJ12_04885.

CMP-KDO biosynthesis, ribulose-5P => CMP-KDO (module M00063, complete in this genome):
Step 1: D-Ribulose 5-phosphate => D-Arabinose 5-phosphate. D-Arabinose 5-phosphate <=> D-Ribulose 5-phosphate (R01530, EC 5.3.1.13). Catalysed by arabinose-5-phosphate isomerase: WJ12_13995, WJ12_18515.
Step 2: D-Arabinose 5-phosphate => 3-Deoxy-D-manno-octulosonate 8-phosphate. 3-Deoxy-D-manno-octulosonate 8-phosphate + Orthophosphate <=> Phosphoenolpyruvate + D-Arabinose 5-phosphate + H2O (R03254, EC 2.5.1.55). Catalysed by 2-dehydro-3-deoxyphosphooctonate aldolase (KDO 8-P synthase): WJ12_10630, WJ12_18530.
Step 3: 3-Deoxy-D-manno-octulosonate 8-phosphate => 3-Deoxy-D-manno-octulosonate. 3-Deoxy-D-manno-octulosonate 8-phosphate + H2O <=> 3-Deoxy-D-manno-octulosonate + Orthophosphate (R03350, EC 3.1.3.45). Catalysed by 3-deoxy-D-manno-octulosonate 8-phosphate phosphatase (KDO 8-P phosphatase): WJ12_14000, WJ12_18525.
Step 4: 3-Deoxy-D-manno-octulosonate => CMP-3-deoxy-D-manno-octulosonate. CTP + 3-Deoxy-D-manno-octulosonate <=> Diphosphate + CMP-3-deoxy-D-manno-octulosonate (R03351, EC 2.7.7.38). Catalysed by 3-deoxy-manno-octulosonate cytidylyltransferase (CMP-KDO synthetase): WJ12_12795, WJ12_18520.

dTDP-L-Rha biosynthesis, Glc-1P => dTDP-L-Rha (module M00793, complete in this genome):
Step 1: D-Glucose 1-phosphate => dTDP-glucose. dTTP + D-Glucose 1-phosphate <=> Diphosphate + dTDP-glucose (R02328, EC 2.7.7.24). Catalysed by glucose-1-phosphate thymidylyltransferase: WJ12_03485, WJ12_03980, WJ12_16005.
Step 2: dTDP-glucose => dTDP-4-oxo-6-deoxy-D-glucose. dTDP-glucose <=> dTDP-4-oxo-6-deoxy-D-glucose + H2O (R06513, EC 4.2.1.46). Catalysed by dTDP-glucose 4,6-dehydratase: WJ12_03480, WJ12_03975, WJ12_15990.
Step 3: dTDP-4-oxo-6-deoxy-D-glucose <=> dTDP-4-dehydro-beta-L-rhamnose (R06514, EC 5.1.3.13). Catalysed by dTDP-4-dehydrorhamnose 3,5-epimerase: WJ12_03985, WJ12_16000.
Step 4: dTDP-4-dehydro-beta-L-rhamnose => dTDP-L-rhamnose. dTDP-L-rhamnose + NADP+ <=> dTDP-4-dehydro-beta-L-rhamnose + NADPH + H+ (R02777, EC 1.1.1.133). Catalysed by dTDP-4-dehydrorhamnose reductase: WJ12_03990, WJ12_15995, WJ12_19310.

UDP-MurNAc biosynthesis, anhMurNAc => UDP-MurNAc (module M00996, complete in this genome):
Step 1: 1,6-Anhydro-N-acetyl-beta-muramate => N-Acetylmuramic acid 6-phosphate. ATP + 1,6-Anhydro-N-acetyl-beta-muramate + H2O <=> ADP + N-Acetylmuramic acid 6-phosphate (R12755, EC 2.7.1.170). Catalysed by anhydro-N-acetylmuramic acid kinase: WJ12_03035.
Step 2: N-Acetylmuramic acid 6-phosphate => N-Acetylmuramate. N-Acetylmuramic acid 6-phosphate + H2O <=> N-Acetylmuramate + Orthophosphate (R11785, EC 3.1.3.105). Catalysed by N-acetyl-D-muramate 6-phosphate phosphatase: WJ12_04805.
Step 3: N-Acetylmuramate => N-Acetylmuramic acid alpha-1-phosphate. N-Acetylmuramate + ATP <=> N-Acetylmuramic acid alpha-1-phosphate + ADP (R11024, EC 2.7.1.221). Catalysed by N-acetylmuramate 1-kinase: WJ12_13570.
Step 4: N-Acetylmuramic acid alpha-1-phosphate => UDP-N-acetylmuramate. N-Acetylmuramic acid alpha-1-phosphate + UTP <=> UDP-N-acetylmuramate + Diphosphate (R11025, EC 2.7.7.99). Catalysed by N-acetyl-alpha-D-muramate 1-phosphate uridylyltransferase: WJ12_13575.

UDP-Glc biosynthesis, Glc => UDP-Glc (module M00549, complete in this genome):
Step 1: alpha-D-Glucose => alpha-D-Glucose 6-phosphate. ATP + alpha-D-Glucose <=> ADP + alpha-D-Glucose 6-phosphate (R01786, EC 2.7.1.2). Catalysed by glucokinase: WJ12_04415.
Step 2: alpha-D-Glucose 6-phosphate => D-Glucose 1-phosphate. D-Glucose 1-phosphate <=> alpha-D-Glucose 6-phosphate (R00959, EC 5.4.2.2). Catalysed by phosphomannomutase / phosphoglucomutase: WJ12_04085.
Step 3: D-Glucose 1-phosphate => UDP-glucose. UTP + D-Glucose 1-phosphate <=> Diphosphate + UDP-glucose (R00289, EC 2.7.7.9). Catalysed by UTP--glucose-1-phosphate uridylyltransferase: WJ12_07100, WJ12_18495, WJ12_25310.

GDP-Man biosynthesis, Fru-6P => GDP-Man (module M01000, complete in this genome):
Step 1: D-Fructose 6-phosphate <=> D-Mannose 6-phosphate. D-Mannose 6-phosphate <=> D-Fructose 6-phosphate (R00772, EC 5.3.1.8). Catalysed by mannose-1-phosphate guanylyltransferase / mannose-6-phosphate isomerase: WJ12_04015, cpsB (WJ12_18330), cpsB (WJ12_24250), WJ12_26495.
Step 2: D-Mannose 6-phosphate <=> D-Mannose 1-phosphate (R01818, EC 5.4.2.8). Catalysed by phosphomannomutase / phosphoglucomutase: WJ12_04085.
Step 3: D-Mannose 1-phosphate => GDP-mannose. GTP + D-Mannose 1-phosphate <=> Diphosphate + GDP-mannose (R00885, EC 2.7.7.13). Catalysed by mannose-1-phosphate guanylyltransferase / mannose-6-phosphate isomerase: WJ12_04015, cpsB, WJ12_26495.

GDP-6-deoxy-Tal biosynthesis, GDP-Man => GDP-6-deoxy-Tal (module M01019, complete in this genome):
Step 1: GDP-mannose => GDP-4-dehydro-6-deoxy-D-mannose. GDP-mannose <=> GDP-4-dehydro-6-deoxy-D-mannose + H2O (R00888, EC 4.2.1.47). Catalysed by GDPmannose 4,6-dehydratase: WJ12_04020, WJ12_25280.
Step 2: GDP-4-dehydro-6-deoxy-D-mannose => GDP-6-deoxy-D-talose. GDP-6-deoxy-D-talose + NAD+ <=> GDP-4-dehydro-6-deoxy-D-mannose + NADH + H+ (R03396, EC 1.1.1.135). Catalysed by GDP-6-deoxy-D-talose 4-dehydrogenase: WJ12_04025, WJ12_25275. Alternatively: GDP-6-deoxy-D-talose + NADP+ <=> GDP-4-dehydro-6-deoxy-D-mannose + NADPH + H+ (R03398, EC 1.1.1.135). Catalysed by GDP-6-deoxy-D-talose 4-dehydrogenase: WJ12_04025, WJ12_25275.

GDP-DDmanHep biosynthesis, sedoheptulose-7P => GDP-DDmanHep (module M01028, partly present):
Step 1: Sedoheptulose 7-phosphate <=> D-glycero-alpha-D-manno-Heptose 7-phosphate (R09769, EC 5.3.1.28). Catalysed by D-sedoheptulose 7-phosphate isomerase: WJ12_01105.
Step 2: D-glycero-alpha-D-manno-Heptose 7-phosphate => D-glycero-alpha-D-manno-Heptose 1,7-bisphosphate. Reaction R09770. No gene is listed for this step.
Step 3: D-glycero-alpha-D-manno-Heptose 1,7-bisphosphate => D-glycero-alpha-D-manno-Heptose 1-phosphate. D-glycero-alpha-D-manno-Heptose 1,7-bisphosphate + H2O <=> D-glycero-alpha-D-manno-Heptose 1-phosphate + Orthophosphate (R09771, EC 3.1.3.83). Catalysed by D-glycero-D-manno-heptose 1,7-bisphosphate phosphatase: WJ12_13525, WJ12_17130.
Step 4: D-glycero-alpha-D-manno-Heptose 1-phosphate => GDP-D-glycero-alpha-D-manno-heptose. Reaction R09772. No gene is listed for this step.

UDP-Xyl/L-Ara biosynthesis, UDP-Glc => UDP-Xyl => UDP-L-Ala (module M00997, partly present):
Step 1: UDP-glucose => UDP-glucuronate. UDP-glucose + H2O + 2 NAD+ <=> UDP-glucuronate + 2 NADH + 2 H+ (R00286, EC 1.1.1.22). Catalysed by UDPglucose 6-dehydrogenase: WJ12_04875, WJ12_24260.
Step 2: UDP-glucuronate => UDP-D-xylose. UDP-glucuronate <=> UDP-D-xylose + CO2 (R01384, EC 4.1.1.35). Catalysed by UDP-glucuronate decarboxylase: WJ12_00830, WJ12_17075.
Step 3: UDP-D-xylose <=> UDP-L-arabinose. Reaction R01473. No gene is listed for this step.

Further reactions:
- CDP-4-dehydro-6-deoxy-D-glucose => CDP-4-dehydro-3,6-dideoxy-D-glucose. CDP-4-dehydro-3,6-dideoxy-D-glucose + NAD+ + H2O <=> CDP-4-dehydro-6-deoxy-D-glucose + NADH + H+ (R03391, EC 1.17.1.1). Catalysed by CDP-4-dehydro-6-deoxyglucose reductase, E3: WJ12_12520.
- CDP-4-dehydro-6-deoxy-D-glucose => CDP-4-dehydro-3,6-dideoxy-D-glucose. CDP-4-dehydro-3,6-dideoxy-D-glucose + NADP+ + H2O <=> CDP-4-dehydro-6-deoxy-D-glucose + NADPH + H+ (R03392, EC 1.17.1.1). Catalysed by CDP-4-dehydro-6-deoxyglucose reductase, E3: WJ12_12520.
- dTDP-4-oxo-6-deoxy-D-glucose => dTDP-4-amino-4,6-dideoxy-D-galactose. dTDP-4-amino-4,6-dideoxy-D-galactose + 2-Oxoglutarate <=> dTDP-4-oxo-6-deoxy-D-glucose + L-Glutamate (R04438, EC 2.6.1.59). Catalysed by dTDP-4-amino-4,6-dideoxygalactose transaminase: WJ12_00800.
- UDP-N-acetyl-alpha-D-glucosamine <=> UDP-N-acetyl-D-mannosamine (R00420, EC 5.1.3.14). Catalysed by UDP-N-acetylglucosamine 2-epimerase (non-hydrolysing): WJ12_06560.
- UDP-glucose <=> UDP-alpha-D-galactose (R00291, EC 5.1.3.2). Catalysed by UDP-glucose 4-epimerase: WJ12_04065.
- alpha-D-Glucose 6-phosphate <=> D-Fructose 6-phosphate (R13199, EC 5.3.1.9). Catalysed by glucose-6-phosphate isomerase: WJ12_09605.
- N-Acetyl-D-glucosamine => N-Acetyl-alpha-D-glucosamine 1-phosphate. N-Acetyl-D-glucosamine + ATP <=> N-Acetyl-alpha-D-glucosamine 1-phosphate + ADP (R08968, EC 2.7.1.162, 2.7.1.-). Catalysed by N-acetylmuramate 1-kinase: WJ12_13570.
- D-Fructose => D-Fructose 6-phosphate. ATP + D-Fructose <=> ADP + D-Fructose 6-phosphate (R00760, EC 2.7.1.4). Catalysed by fructokinase: WJ12_07595, WJ12_13015, WJ12_14920.

Modules complete in this genome:
- CMP-KDO biosynthesis, ribulose-5P => CMP-KDO (M00063)
- ADP-LDmanHep biosynthesis, sedoheptulose-7P => ADP-LDmanHep (M00064)
- UDP-Glc biosynthesis, Glc => UDP-Glc (M00549)
- dTDP-L-Rha biosynthesis, Glc-1P => dTDP-L-Rha (M00793)
- UDP-GlcNAc biosynthesis, prokaryotes, Fru-6P => UDP-GlcNAc (M00909)
- UDP-MurNAc biosynthesis, Fru-6P => UDP-MurNAc (M00995)
- UDP-MurNAc biosynthesis, anhMurNAc => UDP-MurNAc (M00996)
- GDP-Man biosynthesis, Fru-6P => GDP-Man (M01000)
- GDP-6-deoxy-Tal biosynthesis, GDP-Man => GDP-6-deoxy-Tal (M01019)
